One subsystem of Path2Models BMID000000141166, a genome-scale metabolic model of Helicobacter pylori (strain SJM180): 6 reactions and 12 genes.
The model assigns no subsystems; reactions are grouped by the KEGG pathway of their KEGG reaction, so a group may be only a fragment of its pathway. Arrows are two-way because the pipeline did not curate directions.

1. UDP-N-acetylmuramoyl-L-alanine:D-glutamate ligase(ADP-forming), EC 6.3.2.9
   H(+) + ADP + phosphate + UDP-N-acetylmuramoyl-L-alanyl-D-glutamate(4-) <-> UDP-N-acetylmuramoyl-L-alaninate(3-) + ATP + D-glutamate  (intracellular)
   Genes: HPSJM_02475 or MetaCyc_GH29_491_MONOMER

2. glutamate racemase, EC 5.1.1.3
   L-glutamate <-> D-glutamate  (intracellular)
   Genes: HPSJM_02775 or MetaCyc_GH29_549_MONOMER

3. UDP-N-acetylmuramate:L-alanine ligase (ADP-forming), EC 6.3.2.8
   H(+) + UDP-N-acetylmuramoyl-L-alaninate(3-) + ADP + phosphate <-> ATP + L-alanine zwitterion + UDP-N-acetyl-alpha-D-muramate  (intracellular)
   Genes: HPSJM_03165 or MetaCyc_GH29_625_MONOMER

4. L-Glutamine amidohydrolase, EC 1.4.1.13, 1.4.7.1, 3.5.1.2, 3.5.1.38, 4.3.3.6, 6.3.5.4, 6.3.5.5
   H2O + L-glutamine zwitterion <-> NH4(+) + L-glutamate  (intracellular)
   Genes: HPSJM_02695 or MetaCyc_GH29_923_MONOMER or MetaCyc_GH29_1225_MONOMER

5. L-Glutamate:NADP+ oxidoreductase (deaminating), EC 1.4.1.13, 1.4.1.2, 1.4.1.3, 1.4.1.4
   H2O + NADP(+) + L-glutamate <-> H(+) + NH4(+) + 2-oxoglutarate + NADPH  (intracellular)
   Genes: HPSJM_05290 or HPSJM_03415 or MetaCyc_GH29_1043_MONOMER

6. L-glutamate:NAD+ oxidoreductase (deaminating), EC 1.4.1.2, 1.4.1.3, 1.4.1.4
   H2O + NAD(+) + L-glutamate <-> H(+) + NADH(2-) + NH4(+) + 2-oxoglutarate  (intracellular)
   Genes: HPSJM_05290 or HPSJM_03415

Genes: HPSJM_05290, HPSJM_03415, MetaCyc_GH29_1043_MONOMER, HPSJM_03165, MetaCyc_GH29_625_MONOMER, HPSJM_02475, MetaCyc_GH29_491_MONOMER, HPSJM_02775, MetaCyc_GH29_549_MONOMER, HPSJM_02695, MetaCyc_GH29_923_MONOMER, MetaCyc_GH29_1225_MONOMER

Subsystem: D-Glutamine and D-glutamate metabolism